Inorganic Ion Transport and Metabolism in Shewanella sediminis HAW-EB3
Subsystem of KBase model GCF_000018025.1, a genome-scale metabolic model of Shewanella sediminis HAW-EB3. It holds 8 reactions and 16 genes.
The model file names no subsystems; reactions are grouped by the subsystem or pathway that their identifiers have in BiGG, VMH, KEGG or MetaCyc, so a group may be only a fragment of its pathway.

- H+ [extracellular space] + Nitrite [extracellular space] <=> H+ [cytosol] + Nitrite [cytosol]. nitrite transport in via proton symport, reversible, encoded by SSED_RS10060 and SSED_RS10200 and SSED_RS14460.
- H2O [cytosol] + ATP [cytosol] + Cd2+ [cytosol] => ADP [cytosol] + Phosphate [cytosol] + H+ [cytosol] + Cd2+ [extracellular space]. Cadmium-translocating P-type ATPase (EC 3.6.3.3, 3.6.3.46, 3.A.3.-.-), encoded by SSED_RS07690.
- H2O [cytosol] + ATP [cytosol] + Fe2+ [extracellular space] => ADP [cytosol] + Phosphate [cytosol] + H+ [cytosol] + Fe2+ [cytosol]. iron (II) transport via ABC system, encoded by SSED_RS07935.
- H2O [cytosol] + ATP [cytosol] + Phosphate [extracellular space] <=> ADP [cytosol] + 2 Phosphate [cytosol] + H+ [cytosol]. phosphate-transporting ATPase (EC 3.6.3.27, 3.A.1.7.-, 7.3.2.1), encoded by SSED_RS07775 and SSED_RS03585 and SSED_RS03590 and SSED_RS03595 and SSED_RS17265 and SSED_RS07780 and SSED_RS07770 and SSED_RS03580.
- H2O [cytosol] + ATP [cytosol] + Zn2+ [extracellular space] => ADP [cytosol] + Phosphate [cytosol] + Zn2+ [cytosol] + H+ [cytosol]. zinc transport via ABC system (EC 3.A.1.15.-, 7.2.2.s), encoded by SSED_RS03205 and SSED_RS03200.
- H2O [cytosol] + ATP [cytosol] + Sulfate [extracellular space] => ADP [cytosol] + Phosphate [cytosol] + Sulfate [cytosol] + H+ [cytosol]. sulfate-transporting ATPase (EC 3.6.3.25), encoded by SSED_RS08960.
- H2O [cytosol] + ATP [cytosol] + fe3 [extracellular space] => ADP [cytosol] + Phosphate [cytosol] + H+ [cytosol] + fe3 [cytosol]. ATP phosphohydrolase (ferric-ion-transporting) (EC 3.6.3.30, 7.2.2.e), no gene assigned.
- H2O [cytosol] + ATP [cytosol] + Hg2+ [cytosol] => ADP [cytosol] + Phosphate [cytosol] + H+ [cytosol] + Hg2+ [extracellular space]. Mercury (Hg+2) ABC transporter, encoded by SSED_RS07690.